A KEGG organism pathway
Organism: Mesorhizobium ciceri CC1192 (Prokaryotes > Bacteria > Alphaproteobacteria > Mesorhizobium) (part 2 of 3)
The steps and any description are KEGG's general ones. This genome's genes are matched to them by orthology.

Reaction sequence 16:
8. Sirohydrochlorin <=> Siroheme. Siroheme + 2 H+ <=> Fe2+ + Sirohydrochlorin (R02864, EC 4.99.1.4). Catalysed by uroporphyrin-III C-methyltransferase / precorrin-2 dehydrogenase / sirohydrochlorin ferrochelatase: A4R28_18085.

Reaction sequence 17 (genes listed for only part of it):
1. Chorismate <=> 4-Hydroxybenzoate. Reaction R01302. No gene is listed for this step.
2. 4-Hydroxybenzoate + all-trans-Polyprenyl diphosphate <=> 4-Hydroxy-3-polyprenylbenzoate. all-trans-Polyprenyl diphosphate + 4-Hydroxybenzoate <=> 4-Hydroxy-3-polyprenylbenzoate + Diphosphate (R05000, EC 2.5.1.39). Catalysed by 4-hydroxybenzoate polyprenyltransferase: ubiA (A4R28_01775).
3. 4-Hydroxy-3-polyprenylbenzoate <=> 2-Polyprenylphenol. Reaction R04985. No gene is listed for this step.
4. 2-Polyprenylphenol <=> 2-Polyprenyl-6-hydroxyphenol. Reaction R08768. No gene is listed for this step.
5. 2-Polyprenyl-6-hydroxyphenol <=> 2-Polyprenyl-6-methoxyphenol. 2-Polyprenyl-6-hydroxyphenol + S-Adenosyl-L-methionine <=> 2-Polyprenyl-6-methoxyphenol + S-Adenosyl-L-homocysteine (R08769, EC 2.1.1.222). Catalysed by 2-polyprenyl-6-hydroxyphenyl methylase / 3-demethylubiquinone-9 3-methyltransferase: A4R28_18670.
6. 2-Polyprenyl-6-methoxyphenol <=> 2-Methoxy-6-all-trans-polyprenyl-1,4-benzoquinol. 2-Polyprenyl-6-methoxyphenol + Oxygen <=> 2-Methoxy-6-all-trans-polyprenyl-1,4-benzoquinol + H2O (R12658, EC 1.14.13.-). Catalysed by 2-octaprenyl-6-methoxyphenol hydroxylase: A4R28_07565, A4R28_23280.
7. 2-Methoxy-6-all-trans-polyprenyl-1,4-benzoquinol <=> 5-Methoxy-2-methyl-3-(all-trans-polyprenyl)benzene-1,4-diol. S-Adenosyl-L-methionine + 2-Methoxy-6-all-trans-polyprenyl-1,4-benzoquinol <=> S-Adenosyl-L-homocysteine + 5-Methoxy-2-methyl-3-(all-trans-polyprenyl)benzene-1,4-diol (R09737, EC 2.1.1.201). Catalysed by demethylmenaquinone methyltransferase / 2-methoxy-6-polyprenyl-1,4-benzoquinol methylase: A4R28_17765.
8. 5-Methoxy-2-methyl-3-(all-trans-polyprenyl)benzene-1,4-diol <=> 3-Demethylubiquinol. Reaction R12067. No gene is listed for this step.
9. 3-Demethylubiquinol <=> Ubiquinol. S-Adenosyl-L-methionine + 3-Demethylubiquinol <=> S-Adenosyl-L-homocysteine + Ubiquinol (R12657, EC 2.1.1.64). Catalysed by 2-polyprenyl-6-hydroxyphenyl methylase / 3-demethylubiquinone-9 3-methyltransferase: A4R28_18670.

Reaction sequence 18 (genes listed for only part of it):
1. Ammonia <=> L-Glutamine. ATP + L-Glutamate + Ammonia <=> ADP + Orthophosphate + L-Glutamine (R00253, EC 6.3.1.2). Catalysed by glutamine synthetase: A4R28_01200, glnA (A4R28_08275), A4R28_08280, A4R28_17470, A4R28_22970, A4R28_26575, A4R28_29255, A4R28_29610.
2. L-Glutamine <=> Carbamoyl phosphate. 2 ATP + L-Glutamine + HCO3- + H2O <=> 2 ADP + Orthophosphate + L-Glutamate + Carbamoyl phosphate (R00575, EC 6.3.5.5). Catalysed by carbamoyl-phosphate synthase large subunit: A4R28_15295; carbamoyl-phosphate synthase small subunit: A4R28_15215.
3. Carbamoyl phosphate <=> L-Citrulline. Carbamoyl phosphate + L-Ornithine <=> Orthophosphate + L-Citrulline (R01398, EC 2.1.3.3). Catalysed by ornithine carbamoyltransferase: A4R28_28655.
4. L-Citrulline <=> N-(L-Arginino)succinate. ATP + L-Citrulline + L-Aspartate <=> AMP + Diphosphate + N-(L-Arginino)succinate (R01954, EC 6.3.4.5). Catalysed by argininosuccinate synthase: A4R28_23655.
5. N-(L-Arginino)succinate <=> L-Arginine. N-(L-Arginino)succinate <=> Fumarate + L-Arginine (R01086, EC 4.3.2.1). Catalysed by argininosuccinate lyase: A4R28_18910.
6. L-Arginine <=> CO2 + Ammonia. Reaction R13308. No gene is listed for this step.

Reaction sequence 19:
1. Chorismate <=> Prephenate (R01715, EC 5.4.99.5). Catalysed by chorismate mutase: A4R28_23695.
2. Prephenate <=> Phenylpyruvate. Prephenate <=> Phenylpyruvate + H2O + CO2 (R01373, EC 4.2.1.51). Catalysed by prephenate dehydratase: A4R28_28075.
3. Phenylpyruvate <=> L-Phenylalanine. L-Phenylalanine + 2-Oxoglutarate <=> Phenylpyruvate + L-Glutamate (R00694, EC 2.6.1.1, 2.6.1.9). Catalysed by aspartate aminotransferase: A4R28_14755, A4R28_15425, A4R28_17145; aspartate aminotransferase: A4R28_08030; histidinol-phosphate aminotransferase: A4R28_02865, A4R28_14305, A4R28_14635, A4R28_19030, A4R28_21975, A4R28_32015.

Reaction sequence 20 (genes listed for only part of it):
1. D-Glucose 1-phosphate <=> ADP-glucose. ATP + D-Glucose 1-phosphate <=> Diphosphate + ADP-glucose (R00948, EC 2.7.7.27). Catalysed by glucose-1-phosphate adenylyltransferase: A4R28_02370.
2. ADP-glucose <=> Amylose. ADP-glucose + Amylose <=> ADP + Amylose (R02421, EC 2.4.1.21). Catalysed by starch synthase: A4R28_02375.
3. Amylose <=> Starch (R02110, EC 2.4.1.18). Catalysed by 1,4-alpha-glucan branching enzyme: A4R28_02365.
4. Starch <=> Maltodextrin. Reaction R11261. No gene is listed for this step.
5. Maltodextrin <=> 1-alpha-D-[(1->4)-alpha-D-Glucosyl](n-1)-alpha-D-glucopyranoside. Reaction R01824. No gene is listed for this step.
6. 1-alpha-D-[(1->4)-alpha-D-Glucosyl](n-1)-alpha-D-glucopyranoside <=> alpha,alpha-Trehalose. Reaction R11256. No gene is listed for this step.

Reaction sequence 21 (genes listed for only part of it):
1. Dimethylallyl diphosphate + Isopentenyl diphosphate <=> Geranyl diphosphate. Dimethylallyl diphosphate + Isopentenyl diphosphate <=> Diphosphate + Geranyl diphosphate (R01658, EC 2.5.1.1). Catalysed by farnesyl diphosphate synthase: A4R28_19830.
2. Geranyl diphosphate + Isopentenyl diphosphate <=> trans,trans-Farnesyl diphosphate. Geranyl diphosphate + Isopentenyl diphosphate <=> Diphosphate + trans,trans-Farnesyl diphosphate (R02003, EC 2.5.1.10). Catalysed by farnesyl diphosphate synthase: A4R28_19830.
3. trans,trans-Farnesyl diphosphate + Isopentenyl diphosphate <=> Geranylgeranyl diphosphate. Reaction R02061. No gene is listed for this step.

Further reactions:
  Geranylgeranyl diphosphate <=> Prephytoene diphosphate. 2 Geranylgeranyl diphosphate <=> Diphosphate + Prephytoene diphosphate (R02065, EC 2.5.1.32). Catalysed by 15-cis-phytoene synthase: A4R28_09050.
  Prephytoene diphosphate <=> 15-cis-Phytoene. Prephytoene diphosphate <=> Diphosphate + 15-cis-Phytoene (R04218, EC 2.5.1.32). Catalysed by 15-cis-phytoene synthase: A4R28_09050.
  Acetyl-CoA <=> Acetoacetyl-CoA. 2 Acetyl-CoA <=> CoA + Acetoacetyl-CoA (R00238, EC 2.3.1.9). Catalysed by acetyl-CoA C-acetyltransferase: A4R28_02485, A4R28_20025, A4R28_28575.
  (5S,6S)-6-Amino-5-hydroxycyclohexa-1,3-diene-1-carboxylate <=> (1R,6S)-6-Amino-5-oxocyclohex-2-ene-1-carboxylate (R09707, EC 5.3.3.17). Catalysed by trans-2,3-dihydro-3-hydroxyanthranilate isomerase: A4R28_10425.
  5-Methylphenazine-1-carboxylate <=> Pyocyanine. 5-Methylphenazine-1-carboxylate + NADH + Oxygen <=> Pyocyanine + NAD+ + CO2 + H2O (R11346, EC 1.14.13.218). Catalysed by 5-methylphenazine-1-carboxylate 1-monooxygenase: A4R28_13475.
  Demethylmenaquinol <=> Menaquinol. Demethylmenaquinol + S-Adenosyl-L-methionine <=> Menaquinol + S-Adenosyl-L-homocysteine (R09736, EC 2.1.1.163). Catalysed by demethylmenaquinone methyltransferase / 2-methoxy-6-polyprenyl-1,4-benzoquinol methylase: A4R28_17765.
  D-Mannose 6-phosphate <=> D-Mannose 1-phosphate (R01818, EC 5.4.2.8). Catalysed by phosphomannomutase / phosphoglucomutase: A4R28_02450, A4R28_33035.
  L-Galactose <=> L-Galactono-1,4-lactone. L-Galactose + NAD+ <=> L-Galactono-1,4-lactone + NADH + H+ (R07675, EC 1.1.1.122). Catalysed by D-threo-aldose 1-dehydrogenase: A4R28_04975, A4R28_18235, A4R28_31720.
  Glycine <=> 5-Aminolevulinate. Succinyl-CoA + Glycine <=> 5-Aminolevulinate + CoA + CO2 (R00830, EC 2.3.1.37). Catalysed by 5-aminolevulinate synthase: A4R28_28830.
  Anthranilate <=> Anthraniloyl-CoA. ATP + Anthranilate + CoA <=> AMP + Diphosphate + Anthraniloyl-CoA (R00982, EC 6.2.1.32). Catalysed by 2-aminobenzoate-CoA ligase: A4R28_07210.
  Anthraniloyl-CoA <=> 2-Methylquinolin-4-ol. Anthraniloyl-CoA + 2 Malonyl-CoA <=> 2-Methylquinolin-4-ol + 3 CO2 + 3 CoA (R12049, EC 2.3.1.-). Catalysed by acyl carrier protein: A4R28_03320.
  Indoleglycerol phosphate <=> Indole. Indoleglycerol phosphate <=> Indole + D-Glyceraldehyde 3-phosphate (R02340, EC 4.2.1.20). Catalysed by tryptophan synthase alpha chain: trpA; tryptophan synthase beta chain: A4R28_26120.
  L-Methionine <=> S-Adenosyl-L-methionine. Orthophosphate + Diphosphate + S-Adenosyl-L-methionine <=> ATP + L-Methionine + H2O (R00177, EC 2.5.1.6). Catalysed by S-adenosylmethionine synthetase: A4R28_21055, A4R28_28265.
  L-Tryptophan <=> Tryptamine. L-Tryptophan <=> Tryptamine + CO2 (R00685, EC 4.1.1.105, 4.1.1.28). Catalysed by aromatic-L-amino-acid/L-tryptophan decarboxylase: A4R28_04945, A4R28_06845, A4R28_24685.
  L-Lysine <=> N6-Hydroxy-L-lysine. L-Lysine + Oxygen + NADPH + H+ <=> N6-Hydroxy-L-lysine + NADP+ + H2O (R00448, EC 1.14.13.59). Catalysed by lysine N6-hydroxylase: A4R28_21890.
  L-Arogenate <=> L-Tyrosine. L-Arogenate + NAD+ <=> L-Tyrosine + CO2 + NADH + H+ (R00732, EC 1.3.1.43). Catalysed by cyclohexadieny/prephenate dehydrogenase: A4R28_19025.
  L-Ornithine <=> D-Ornithine (R00672, EC 5.1.1.12). Catalysed by ornithine racemase: A4R28_28845.
  L-Arogenate <=> L-Phenylalanine. L-Arogenate <=> L-Phenylalanine + H2O + CO2 (R00691, EC 4.2.1.51). Catalysed by prephenate dehydratase: A4R28_28075.
  L-Glutamate + L-Cysteine => gamma-L-Glutamyl-L-cysteine. ATP + L-Glutamate + L-Cysteine <=> ADP + Orthophosphate + gamma-L-Glutamyl-L-cysteine (R00894, EC 6.3.2.2). Catalysed by glutamate---cysteine ligase: A4R28_29760.
  trans,trans-Farnesyl diphosphate <=> di-trans,poly-cis-Undecaprenyl diphosphate. trans,trans-Farnesyl diphosphate + 8 Isopentenyl diphosphate <=> di-trans,poly-cis-Undecaprenyl diphosphate + 8 Diphosphate (R06447, EC 2.5.1.31). Catalysed by undecaprenyl diphosphate synthase: A4R28_07135.
  trans,trans-Farnesyl diphosphate <=> all-trans-Octaprenyl diphosphate. trans,trans-Farnesyl diphosphate + 5 Isopentenyl diphosphate <=> all-trans-Octaprenyl diphosphate + 5 Diphosphate (R09248, EC 2.5.1.90). Catalysed by octaprenyl-diphosphate synthase: A4R28_01705.
  Acyl-carrier protein + Malonyl-CoA <=> Malonyl-[acyl-carrier protein]. Malonyl-CoA + Acyl-carrier protein <=> CoA + Malonyl-[acyl-carrier protein] (R01626, EC 2.3.1.39). Catalysed by [acyl-carrier-protein] S-malonyltransferase: A4R28_03310.
  Acetyl-CoA <=> Malonyl-CoA. ATP + Acetyl-CoA + HCO3- <=> ADP + Orthophosphate + Malonyl-CoA (R00742, EC 6.4.1.2). Catalysed by acetyl-CoA carboxylase, biotin carboxylase subunit: A4R28_00100, A4R28_08830; acetyl-CoA carboxylase carboxyl transferase subunit alpha: A4R28_19190; acetyl-CoA carboxylase carboxyl transferase subunit beta: A4R28_26110; acetyl-CoA carboxylase biotin carboxyl carrier protein: A4R28_00105, A4R28_08825.
  Acetaldehyde <=> Acetate. Acetaldehyde + NAD+ + H2O <=> Acetate + NADH + H+ (R00710, EC 1.2.1.3). Catalysed by aldehyde dehydrogenase (NAD+): A4R28_00140, A4R28_13975, A4R28_24900, A4R28_30780.
  Acetate <=> Acetyl-CoA. ATP + Acetate + CoA <=> AMP + Diphosphate + Acetyl-CoA (R00235, EC 6.2.1.1). Catalysed by acetyl-CoA synthetase: A4R28_22610.
  Malonyl-CoA <=> Dodecanoyl-[acyl-carrier protein]. Malonyl-CoA + Acetyl-CoA <=> Dodecanoyl-[acyl-carrier protein] (R11671). Catalysed by 3-oxoacyl-[acyl-carrier protein] reductase: fabG (A4R28_00135), A4R28_03315, A4R28_05035, A4R28_06480, A4R28_07475, A4R28_13465, A4R28_16200, A4R28_25165, fabG (A4R28_29225); enoyl-[acyl-carrier protein] reductase I: A4R28_01830, A4R28_28330; [acyl-carrier-protein] S-malonyltransferase: A4R28_03310.
  L-Aspartate <=> Oxaloacetate. L-Aspartate + 2-Oxoglutarate <=> Oxaloacetate + L-Glutamate (R00355, EC 2.6.1.1). Catalysed by aspartate aminotransferase: A4R28_14755, A4R28_15425, A4R28_17145; aspartate aminotransferase: A4R28_08030.
  Oxaloacetate <=> Phosphoenolpyruvate. ATP + Oxaloacetate <=> ADP + Phosphoenolpyruvate + CO2 (R00341, EC 4.1.1.49). Catalysed by phosphoenolpyruvate carboxykinase (ATP): A4R28_26025.
  Phosphoenolpyruvate + Glycerone <=> Pyruvate + Glycerone phosphate (R01012, EC 2.7.1.121). Catalysed by phosphoenolpyruvate---glycerone phosphotransferase subunit DhaK: A4R28_00530, A4R28_27290.
  Pyruvate <=> Phosphoenolpyruvate. ATP + Pyruvate <=> ADP + Phosphoenolpyruvate (R00200, EC 2.7.1.40). Catalysed by pyruvate kinase: A4R28_19930.
  Pyruvate <=> Acetyl-CoA. Pyruvate + CoA + NAD+ <=> Acetyl-CoA + CO2 + NADH + H+ (R00209, EC 1.2.1.104). Catalysed by pyruvate dehydrogenase E1 component subunit alpha: A4R28_08130; pyruvate dehydrogenase E1 component subunit beta: A4R28_08125; dihydrolipoyl dehydrogenase: A4R28_08110, A4R28_23435, A4R28_23985; pyruvate dehydrogenase E2 component (dihydrolipoyllysine-residue acetyltransferase): A4R28_08120, A4R28_19370.
  Sinapyl alcohol <=> Syringyl lignin (R03919, EC 1.11.1.21). Catalysed by catalase-peroxidase: A4R28_15135.
  3,4-Dihydroxy-L-phenylalanine <=> Dopamine. 3,4-Dihydroxy-L-phenylalanine <=> Dopamine + CO2 (R02080, EC 4.1.1.28). Catalysed by aromatic-L-amino-acid/L-tryptophan decarboxylase: A4R28_04945, A4R28_06845, A4R28_24685.
  Dopamine <=> 3,4-Dihydroxyphenylacetaldehyde. Dopamine + H2O + Oxygen <=> 3,4-Dihydroxyphenylacetaldehyde + Ammonia + Hydrogen peroxide (R04300, EC 1.4.3.4). Catalysed by monoamine oxidase: A4R28_19455, A4R28_23670.
  L-Tyrosine <=> 3-(4-Hydroxyphenyl)pyruvate. L-Tyrosine + 2-Oxoglutarate <=> 3-(4-Hydroxyphenyl)pyruvate + L-Glutamate (R00734, EC 2.6.1.1, 2.6.1.9). Catalysed by aspartate aminotransferase: A4R28_14755, A4R28_15425, A4R28_17145; aspartate aminotransferase: A4R28_08030; histidinol-phosphate aminotransferase: A4R28_02865, A4R28_14305, A4R28_14635, A4R28_19030, A4R28_21975, A4R28_32015.
  L-Tyrosine <=> Tyramine. L-Tyrosine <=> Tyramine + CO2 (R00736, EC 4.1.1.28). Catalysed by aromatic-L-amino-acid/L-tryptophan decarboxylase: A4R28_04945, A4R28_06845, A4R28_24685.
  Coniferyl alcohol <=> Guaiacyl lignin (R02596, EC 1.11.1.21). Catalysed by catalase-peroxidase: A4R28_15135.
  4-Coumaryl alcohol <=> p-Hydroxyphenyl lignin (R04007, EC 1.11.1.21). Catalysed by catalase-peroxidase: A4R28_15135.
  Dimethylallyl diphosphate <=> tRNA containing 6-isopentenyladenosine. Dimethylallyl diphosphate + tRNA adenine <=> Diphosphate + tRNA containing 6-isopentenyladenosine (R01122, EC 2.5.1.75). Catalysed by tRNA dimethylallyltransferase: A4R28_10620.
  Dimethylallyl diphosphate <=> 1-Hydroxy-2-methyl-2-butenyl 4-diphosphate. Dimethylallyl diphosphate + 2 Oxidized ferredoxin + H2O <=> 1-Hydroxy-2-methyl-2-butenyl 4-diphosphate + 2 Reduced ferredoxin + 2 H+ (R08210, EC 1.17.7.4). Catalysed by 4-hydroxy-3-methylbut-2-en-1-yl diphosphate reductase: A4R28_01990.
  Menaquinone <=> Menaquinol. Menaquinone + H+ + NADH <=> Menaquinol + NAD+ (R02964, EC 1.6.5.2). Catalysed by NAD(P)H dehydrogenase (quinone): A4R28_10105; NAD(P)H dehydrogenase (quinone): A4R28_10495.
  Phenazine-1-carboxylate <=> 1-Hydroxyphenazine. Phenazine-1-carboxylate + NADH + Oxygen + H+ <=> 1-Hydroxyphenazine + NAD+ + CO2 + H2O (R11578, EC 1.14.13.218). Catalysed by 5-methylphenazine-1-carboxylate 1-monooxygenase: A4R28_13475.
  Phylloquinol <=> Phylloquinone. Phylloquinone + NADH + H+ <=> Phylloquinol + NAD+ (R03816, EC 1.6.5.2). Catalysed by NAD(P)H dehydrogenase (quinone): A4R28_10105; NAD(P)H dehydrogenase (quinone): A4R28_10495.
  Diacetyl <=> (S)-Acetoin. Diacetyl + NADH + H+ <=> (S)-Acetoin + NAD+ (R09078, EC 1.1.1.304). Catalysed by meso-butanediol dehydrogenase / (S,S)-butanediol dehydrogenase / diacetyl reductase: A4R28_29405; meso-butanediol dehydrogenase / (S,S)-butanediol dehydrogenase / diacetyl reductase: A4R28_29580.
  2-Oxoglutarate <=> Succinyl-CoA. 2-Oxoglutarate + CoA + NAD+ <=> Succinyl-CoA + CO2 + NADH + H+ (R08549, EC 1.2.1.105). Catalysed by 2-oxoglutarate dehydrogenase E1 component: sucA (A4R28_23455); dihydrolipoyl dehydrogenase: A4R28_08110, A4R28_23435, A4R28_23985; 2-oxoglutarate dehydrogenase E2 component (dihydrolipoamide succinyltransferase): A4R28_23450.
  L-Glutamate <=> 2-Oxoglutarate. 2 L-Glutamate + NADP+ <=> L-Glutamine + 2-Oxoglutarate + NADPH + H+ (R00114, EC 1.4.1.13). Catalysed by glutamate synthase (NADPH) large chain: A4R28_17280; glutamate synthase (NADPH) small chain: gltD (A4R28_17275), gltD (A4R28_22225).
  L-Glutamate <=> L-Glutamyl 5-phosphate. ATP + L-Glutamate <=> ADP + L-Glutamyl 5-phosphate (R00239, EC 2.7.2.11). Catalysed by glutamate 5-kinase: A4R28_20620.
  L-Glutamate <=> N-Acetyl-L-glutamate. Acetyl-CoA + L-Glutamate <=> CoA + N-Acetyl-L-glutamate (R00259, EC 2.3.1.1). Catalysed by glutamate N-acetyltransferase / amino-acid N-acetyltransferase: A4R28_18740; N-acetylglutamate synthase: A4R28_04910.
  N-Acetyl-L-glutamate <=> N-Acetyl-L-glutamate 5-phosphate. ATP + N-Acetyl-L-glutamate <=> ADP + N-Acetyl-L-glutamate 5-phosphate (R02649, EC 2.7.2.8). Catalysed by acetylglutamate kinase: A4R28_25285.
  L-Glutamate + L-Aspartate 4-semialdehyde <=> 2-Oxoglutarate + L-2,4-Diaminobutanoate (R06977, EC 2.6.1.76). Catalysed by diaminobutyrate-2-oxoglutarate transaminase: A4R28_21735, A4R28_21800, A4R28_21810.
  Uroporphyrinogen I <=> Coproporphyrinogen I. Uroporphyrinogen I <=> Coproporphyrinogen I + 4 CO2 (R04972, EC 4.1.1.37). Catalysed by uroporphyrinogen decarboxylase: A4R28_24060.
  13(1)-Oxo-magnesium-protoporphyrin IX 13-monomethyl ester <=> Divinylprotochlorophyllide. 13(1)-Oxo-magnesium-protoporphyrin IX 13-monomethyl ester + S-Adenosyl-L-methionine <=> Divinylprotochlorophyllide + 5'-Deoxyadenosine + L-Methionine (R06270, EC 1.21.98.3). Catalysed by anaerobic magnesium-protoporphyrin IX monomethyl ester cyclase: A4R28_25290.
  13(1)-Hydroxy-magnesium-protoporphyrin IX 13-monomethyl ester <=> 13(1)-Oxo-magnesium-protoporphyrin IX 13-monomethyl ester. 13(1)-Hydroxy-magnesium-protoporphyrin IX 13-monomethyl ester + S-Adenosyl-L-methionine <=> 13(1)-Oxo-magnesium-protoporphyrin IX 13-monomethyl ester + 5'-Deoxyadenosine + L-Methionine (R06269, EC 1.21.98.3). Catalysed by anaerobic magnesium-protoporphyrin IX monomethyl ester cyclase: A4R28_25290.
  Magnesium protoporphyrin monomethyl ester <=> 13(1)-Hydroxy-magnesium-protoporphyrin IX 13-monomethyl ester. Magnesium protoporphyrin monomethyl ester + S-Adenosyl-L-methionine + H2O <=> 13(1)-Hydroxy-magnesium-protoporphyrin IX 13-monomethyl ester + 5'-Deoxyadenosine + L-Methionine (R06268, EC 1.21.98.3). Catalysed by anaerobic magnesium-protoporphyrin IX monomethyl ester cyclase: A4R28_25290.
  Heme <=> Heme O. Heme + H2O + trans,trans-Farnesyl diphosphate <=> Heme O + Diphosphate (R07411, EC 2.5.1.141). Catalysed by heme o synthase: A4R28_01960.
  Heme O <=> Heme A. Heme O + H2O + 2 Acceptor <=> Heme A + 2 Reduced acceptor (R07412, EC 1.17.99.9). Catalysed by heme a synthase: A4R28_04840.
  Heme <=> Biliverdin-IX-delta. Heme + 3 Reduced acceptor + 3 Oxygen <=> Biliverdin-IX-delta + CO + Fe2+ + 3 Acceptor + 3 H2O (R11816, EC 1.14.99.58). Catalysed by heme oxygenase (biliverdin-IX-beta and delta-forming): A4R28_16295.
  3-Phospho-D-glycerate <=> 3-Phospho-D-glyceroyl phosphate. ATP + 3-Phospho-D-glycerate <=> ADP + 3-Phospho-D-glyceroyl phosphate (R01512, EC 2.7.2.3). Catalysed by phosphoglycerate kinase: pgk (A4R28_19720).
  3-Phospho-D-glycerate <=> 3-Phosphonooxypyruvate. 3-Phospho-D-glycerate + NAD+ <=> 3-Phosphonooxypyruvate + NADH + H+ (R01513, EC 1.1.1.95). Catalysed by D-3-phosphoglycerate dehydrogenase / 2-oxoglutarate reductase: A4R28_00670, A4R28_18365, A4R28_20150.
  L-Serine <=> Pyruvate. L-Serine <=> Pyruvate + Ammonia (R00220, EC 4.3.1.17, 4.3.1.19). Catalysed by L-serine dehydratase: A4R28_07020; threonine dehydratase: A4R28_08975, A4R28_14530, A4R28_18925, A4R28_24455, eutB (A4R28_29710).
  L-Serine <=> O-Phospho-L-serine. O-Phospho-L-serine + H2O <=> L-Serine + Orthophosphate (R00582, EC 3.1.3.3). Catalysed by phosphoserine phosphatase: A4R28_10625.
  O-Phospho-L-serine <=> 3-Phosphonooxypyruvate. O-Phospho-L-serine + 2-Oxoglutarate <=> 3-Phosphonooxypyruvate + L-Glutamate (R04173, EC 2.6.1.52). Catalysed by phosphoserine aminotransferase: A4R28_20155.
  L-Serine <=> L-Cysteine. L-Serine + Hydrogen sulfide <=> L-Cysteine + H2O (R00891, EC 4.2.1.22). Catalysed by cystathionine beta-synthase: A4R28_24195.
  L-Serine <=> L-Cystathionine. L-Serine + L-Homocysteine <=> L-Cystathionine + H2O (R01290, EC 4.2.1.22). Catalysed by cystathionine beta-synthase: A4R28_24195.
  L-Cystathionine <=> L-Cysteine. L-Cystathionine + H2O <=> L-Cysteine + Ammonia + 2-Oxobutanoate (R01001, EC 4.4.1.1). Catalysed by cystathionine gamma-lyase: A4R28_11950, A4R28_24200.
  L-Cystathionine <=> L-Homocysteine. L-Cystathionine + H2O <=> L-Homocysteine + Ammonia + Pyruvate (R01286, EC 4.4.1.13). Catalysed by cysteine-S-conjugate beta-lyase: A4R28_03765.
  L-Homocysteine <=> L-Methionine. 5-Methyltetrahydrofolate + L-Homocysteine <=> Tetrahydrofolate + L-Methionine (R00946, EC 2.1.1.13). Catalysed by 5-methyltetrahydrofolate--homocysteine methyltransferase: A4R28_09795, A4R28_09915, A4R28_29115.
  2-(2'-Methylthio)ethylmalic acid <=> 3-(2'-Methylthio)ethylmalic acid (R08620, EC 4.2.1.170). Catalysed by 3-isopropylmalate/(R)-2-methylmalate dehydratase large subunit: A4R28_23370.
  2-Oxo-5-methylthiopentanoic acid <=> Homomethionine. 2-Oxo-5-methylthiopentanoic acid + L-Amino acid <=> Homomethionine + 2-Oxo acid (R08622, EC 2.6.1.-). Catalysed by branched-chain amino acid aminotransferase: A4R28_02535, A4R28_15785.
  D-Glycerate <=> 2-Phospho-D-glycerate. D-Glycerate + ATP <=> 2-Phospho-D-glycerate + ADP (R08572, EC 2.7.1.165). Catalysed by glycerate 2-kinase: A4R28_26560.
  2-Phospho-D-glycerate <=> Phosphoenolpyruvate. 2-Phospho-D-glycerate <=> Phosphoenolpyruvate + H2O (R00658, EC 4.2.1.11). Catalysed by enolase 1/2/3: eno (A4R28_08140).
  2-Phospho-D-glycerate <=> 3-Phospho-D-glycerate (R01518, EC 5.4.2.11). Catalysed by 2,3-bisphosphoglycerate-dependent phosphoglycerate mutase: A4R28_24645.
  Ammonia <=> L-Glutamine. L-Glutamine + H2O <=> L-Glutamate + Ammonia (R00256, EC 3.5.1.2, 6.3.5.5). Catalysed by glutaminase: A4R28_08800; carbamoyl-phosphate synthase large subunit: A4R28_15295; carbamoyl-phosphate synthase small subunit: A4R28_15215; phosphoribosylformylglycinamidine synthase subunit PurQ / glutaminase: A4R28_05285.
  L-Proline <=> (S)-1-Pyrroline-5-carboxylate. L-Proline + NAD+ <=> (S)-1-Pyrroline-5-carboxylate + NADH + H+ (R01248, EC 1.5.1.2). Catalysed by pyrroline-5-carboxylate reductase: A4R28_29155.
  L-Proline <=> (S)-1-Pyrroline-5-carboxylate. L-Proline + NADP+ <=> (S)-1-Pyrroline-5-carboxylate + NADPH + H+ (R01251, EC 1.5.1.2). Catalysed by pyrroline-5-carboxylate reductase: A4R28_29155.
  L-Proline <=> (S)-1-Pyrroline-5-carboxylate. L-Proline + Quinone <=> (S)-1-Pyrroline-5-carboxylate + Hydroquinone (R01253, EC 1.5.5.2). Catalysed by RHH-type transcriptional regulator, proline utilization regulon repressor / proline dehydrogenase / delta 1-pyrroline-5-carboxylate dehydrogenase: A4R28_09565.
  ATP + Glycerol <=> ADP + sn-Glycerol 3-phosphate (R00847, EC 2.7.1.30). Catalysed by glycerol kinase: A4R28_06890.
  Links D-Glyceraldehyde and D-Glycerate. D-Glyceraldehyde + NAD+ + H2O <=> D-Glycerate + NADH + H+ (R01752, EC 1.2.1.3). Catalysed by aldehyde dehydrogenase (NAD+): A4R28_00140, A4R28_13975, A4R28_24900, A4R28_30780.
  CDP-diacylglycerol <=> Phosphatidylserine. CDP-diacylglycerol + L-Serine <=> CMP + Phosphatidylserine (R01800, EC 2.7.8.8). Catalysed by CDP-diacylglycerol---serine O-phosphatidyltransferase: A4R28_03180.
  Phosphatidylserine <=> Phosphatidylethanolamine. Phosphatidylserine <=> Phosphatidylethanolamine + CO2 (R02055, EC 4.1.1.65). Catalysed by phosphatidylserine decarboxylase: A4R28_03175.
  Phosphatidate <=> CDP-diacylglycerol. CTP + Phosphatidate <=> Diphosphate + CDP-diacylglycerol (R01799, EC 2.7.7.41). Catalysed by phosphatidate cytidylyltransferase: A4R28_04010, A4R28_07140.
  CDP-diacylglycerol <=> Phosphatidylcholine. CDP-diacylglycerol + Choline <=> CMP + Phosphatidylcholine (R05794, EC 2.7.8.24). Catalysed by phosphatidylcholine synthase: A4R28_07580.
  Phosphatidate <=> 1-Acyl-sn-glycerol 3-phosphate. Phosphatidate + CoA <=> 1-Acyl-sn-glycerol 3-phosphate + Acyl-CoA (R02241, EC 2.3.1.51). Catalysed by 1-acyl-sn-glycerol-3-phosphate acyltransferase: A4R28_18995.
  1,2-Diacyl-sn-glycerol <=> Phosphatidate. ATP + 1,2-Diacyl-sn-glycerol <=> ADP + Phosphatidate (R02240, EC 2.7.1.107). Catalysed by diacylglycerol kinase (ATP): A4R28_06420.
  Phosphatidylethanolamine <=> Phosphatidyl-N-methylethanolamine. S-Adenosyl-L-methionine + Phosphatidylethanolamine <=> S-Adenosyl-L-homocysteine + Phosphatidyl-N-methylethanolamine (R02056, EC 2.1.1.17). Catalysed by phosphatidylethanolamine/phosphatidyl-N-methylethanolamine N-methyltransferase: A4R28_24790.
  Phosphatidyl-N-methylethanolamine <=> Phosphatidyl-N-dimethylethanolamine. S-Adenosyl-L-methionine + Phosphatidyl-N-methylethanolamine <=> S-Adenosyl-L-homocysteine + Phosphatidyl-N-dimethylethanolamine (R03424, EC 2.1.1.71). Catalysed by phosphatidylethanolamine/phosphatidyl-N-methylethanolamine N-methyltransferase: A4R28_24790.
  Phosphatidyl-N-dimethylethanolamine <=> Phosphatidylcholine. S-Adenosyl-L-methionine + Phosphatidyl-N-dimethylethanolamine <=> S-Adenosyl-L-homocysteine + Phosphatidylcholine (R01320, EC 2.1.1.71). Catalysed by phosphatidylethanolamine/phosphatidyl-N-methylethanolamine N-methyltransferase: A4R28_24790.
  ADP <=> ATP. ATP + NDP <=> ADP + Nucleoside triphosphate (R00331, EC 2.7.4.6). Catalysed by nucleoside-diphosphate kinase: ndk (A4R28_03520).
  L-Glutamate 5-semialdehyde <=> L-Glutamyl 5-phosphate. L-Glutamate 5-semialdehyde + Orthophosphate + NADP+ <=> L-Glutamyl 5-phosphate + NADPH + H+ (R03313, EC 1.2.1.41). Catalysed by glutamate-5-semialdehyde dehydrogenase: proA (A4R28_20615).
  N-Acetyl-L-glutamate 5-semialdehyde <=> N-Acetyl-L-glutamate 5-phosphate. N-Acetyl-L-glutamate 5-semialdehyde + Orthophosphate + NADP+ <=> N-Acetyl-L-glutamate 5-phosphate + NADPH + H+ (R03443, EC 1.2.1.38). Catalysed by N-acetyl-gamma-glutamyl-phosphate reductase: A4R28_04850.
  L-Ornithine <=> Putrescine. L-Ornithine <=> Putrescine + CO2 (R00670, EC 4.1.1.17). Catalysed by ornithine decarboxylase: A4R28_12015, A4R28_17100.
  L-Ornithine <=> L-Proline. L-Ornithine <=> L-Proline + Ammonia (R00671, EC 4.3.1.12). Catalysed by ornithine cyclodeaminase: A4R28_29655.

Name of this pathway: Biosynthesis of secondary metabolites - Mesorhizobium ciceri CC1192
KEGG pathway mcic01110
